Membrane bioenergetics in an organism or community that the file does not name
Subsystem of SRR9274786.asm1 (Gibbons-Lab/2021_microbiome_course_data), a genome-scale metabolic model of an organism or community that the file does not name. It holds 4 reactions and 4 genes.
The model file names no subsystems; reactions are grouped by the subsystem or pathway that their identifiers have in BiGG, VMH, KEGG or MetaCyc, so a group may be only a fragment of its pathway.

- FMN C17H19N4O9P + H+ + Nicotinamide adenine dinucleotide phosphate - reduced → Flavin mononucleotide reduced C17H21N4O9P + Nicotinamide adenine dinucleotide phosphate in the cytosol. FMN reductase  NADPH dependent, encoded by k141_50_16.
- 2 H+ [cytosol] + Menaquinol 7 [cytosol] + 0.5 O2 [cytosol] → H2O [cytosol] + 2 H+ [extracellular space] + Menaquinone 7 [cytosol]. Menaquinol oxidase  71 protons, encoded by k141_234_157.
- H+ + Menaquinone 7 + Nicotinamide adenine dinucleotide - reduced → Menaquinol 7 + Nicotinamide adenine dinucleotide in the cytosol. NADH dehydrogenase  Menaquinone 7  no proton, encoded by k141_99_7.
- 2 H+ [cytosol] + Menaquinol 7 [cytosol] + Nitrate [cytosol] → H2O [cytosol] + 2 H+ [extracellular space] + Menaquinone 7 [cytosol] + Nitrite [cytosol]. Nitrate reductase, encoded by k141_407_16.

Genes: k141_234_157, k141_50_16, k141_99_7, k141_407_16